Path2Models BMID000000140554: Amino sugar and nucleotide sugar metabolism
Organism: Vibrio fischeri (strain MJ11)
38 reactions and 42 genes.
The model assigns no subsystems; reactions are grouped by the KEGG pathway of their KEGG reaction, so a group may be only a fragment of its pathway. Arrows are two-way because the pipeline did not curate directions.

- alpha-D-mannose 1-phosphate(2-) <=> D-mannopyranose 6-phosphate(2-) in the intracellular. D-mannose 6-phosphate 1,6-phosphomutase (EC 5.4.2.8), encoded by VFMJ11_1129.
- beta-D-fructofuranose 6-phosphate(2-) <=> D-mannopyranose 6-phosphate(2-) in the intracellular. D-mannose-6-phosphate aldose-ketose-isomerase (EC 5.3.1.8), encoded by VFMJ11_A0799.
- UDP-D-glucose(2-) <=> UDP-alpha-D-galactose in the intracellular. UDP-glucose 4-epimerase (EC 5.1.3.2), encoded by VFMJ11_0192 or VFMJ11_A0390.
- alpha-D-galactose 1-phosphate(2-) + UDP-D-glucose(2-) <=> alpha-D-glucose 1-phosphate(2-) + UDP-alpha-D-galactose in the intracellular. UDP-glucose:alpha-D-galactose-1-phosphate uridylyltransferase (EC 2.7.7.12), encoded by VFMJ11_A0391.
- alpha-D-glucose 6-phosphate(2-) <=> alpha-D-glucose 1-phosphate(2-) in the intracellular. alpha-D-Glucose 1-phosphate 1,6-phosphomutase (EC 5.4.2.10, 5.4.2.2, 5.4.2.5, 5.4.2.6, 5.4.2.8), encoded by VFMJ11_0854.
- H(+) + diphosphate(3-) + UDP-D-glucose(2-) <=> H(+) + UTP (3-) + alpha-D-glucose 1-phosphate(2-) in the intracellular. UTP:alpha-D-glucose-1-phosphate uridylyltransferase (EC 2.7.7.9), encoded by VFMJ11_0333.
- H(+) + ATP + alpha-D-glucose 1-phosphate(2-) <=> diphosphate(3-) + ADP-D-glucose in the intracellular. ATP:alpha-D-glucose-1-phosphate adenylyltransferase (EC 2.7.7.27), encoded by VFMJ11_A0933.
- H(+) + diphosphate(3-) + UDP-N-acetyl-alpha-D-glucosamine(2-) <=> H(+) + UTP (3-) + N-acetyl-alpha-D-glucosamine 1-phosphate(2-) in the intracellular. UTP:N-acetyl-alpha-D-glucosamine-1-phosphate uridylyltransferase (EC 2.7.7.23), encoded by VFMJ11_2697.
- H(+) + CoA + N-acetyl-alpha-D-glucosamine 1-phosphate(2-) <=> acetyl-CoA(4-) + alpha-D-glucosamine 1-phosphate(1-) in the intracellular. Acetyl-CoA:D-glucosamine-1-phosphate N-acetyltransferase (EC 2.3.1.157), encoded by VFMJ11_2697.
- H(+) + CoA + N-acetyl-D-glucosamine 6-phosphate <=> acetyl-CoA(4-) + 2-ammonio-2-deoxy-D-glucopyranose 6-phosphate(1-) in the intracellular. acetyl-CoA:D-glucosamine-6-phosphate N-acetyltransferase (EC 2.3.1.4), encoded by VFMJ11_0683 or VFMJ11_0845.
- L-glutamine zwitterion + beta-D-fructofuranose 6-phosphate(2-) <=> 2-ammonio-2-deoxy-D-glucopyranose 6-phosphate(1-) + L-glutamate in the intracellular. L-glutamine:D-fructose-6-phosphate isomerase (deaminating) (EC 2.6.1.16), encoded by VFMJ11_2493 or VFMJ11_1396 or VFMJ11_2478.
- H2O + 2-ammonio-2-deoxy-D-glucopyranose 6-phosphate(1-) <=> NH4(+) + beta-D-fructofuranose 6-phosphate(2-) in the intracellular. D-glucosamine-6-phosphate aminohydrolase (ketol isomerizing) (EC 3.5.99.6), encoded by VFMJ11_2478 or VFMJ11_1396 or VFMJ11_2493.
- beta-D-fructofuranose 6-phosphate(2-) <=> alpha-D-glucose 6-phosphate(2-) in the intracellular. alpha-D-Glucose 6-phosphate ketol-isomerase (EC 5.3.1.9), encoded by VFMJ11_0291.
- 2 H(+) + alpha-D-glucose 6-phosphate(2-) + Protein histidine <=> D-glucopyranose + Protein N(pi)-phospho-L-histidine in the intracellular. Protein-N(pai)-phosphohistidine:sugar N(pai)-phosphotransferase (EC 2.7.1.69), encoded by VFMJ11_1846 or VFMJ11_1859 or VFMJ11_2031 or VFMJ11_A0911.
- 2 H(+) + N-acetyl-beta-muramate 6-phosphate + Protein histidine <=> N-acetylmuramate + Protein N(pi)-phospho-L-histidine in the intracellular. Protein-N(pai)-phosphohistidine:sugar N(pai)-phosphotransferase (EC 2.7.1.69), encoded by VFMJ11_1193 or VFMJ11_2031.
- 2 H(+) + N-acetyl-D-glucosamine 6-phosphate + Protein histidine <=> N-acetyl-D-glucosamine + Protein N(pi)-phospho-L-histidine in the intracellular. Protein-N(pai)-phosphohistidine:sugar N(pai)-phosphotransferase (EC 2.7.1.69), encoded by VFMJ11_0846 or VFMJ11_A0487.
- H(+) + N-acetyl-D-glucosamine 6-phosphate + ADP <=> N-acetyl-D-glucosamine + ATP in the intracellular. D-Mannitol:NAD+ 2-oxidoreductase (EC 2.7.1.59), encoded by VFMJ11_1498.
- N,N'-diacetylchitobiose + H2O <=> 2 N-acetyl-D-glucosamine in the intracellular. chitobiose N-acetylglucosaminohydrolase (EC 3.2.1.52), encoded by VFMJ11_2254 or VFMJ11_A0540 or VFMJ11_A1128.
- H2O + chitin <=> N-acetyl-D-glucosamine + chitin in the intracellular. D-Mannitol:NAD+ 2-oxidoreductase (EC 3.2.1.14), encoded by VFMJ11_0673 or VFMJ11_1041 or VFMJ11_1708.
- H2O + chitin <=> N-acetyl-D-glucosaminide + chitin in the intracellular. [1,4-(N-Acetyl-beta-D-glucosaminyl)]n glycanohydrolase (EC 3.2.1.14), encoded by VFMJ11_0673 or VFMJ11_1041 or VFMJ11_1708.
- H2O + N-acetyl-D-glucosamine 6-phosphate <=> acetate + 2-ammonio-2-deoxy-D-glucopyranose 6-phosphate(1-) in the intracellular. N-Acetyl-D-glucosamine-6-phosphate amidohydrolase (EC 3.5.1.25), encoded by VFMJ11_0683 or VFMJ11_0845.
- alpha-D-glucosamine 1-phosphate(1-) <=> 2-ammonio-2-deoxy-D-glucopyranose 6-phosphate(1-) in the intracellular. D-Glucosamine 1-phosphate 1,6-phosphomutase (EC 5.4.2.10, 5.4.2.2), encoded by VFMJ11_0481.
- H(+) + diphosphate(3-) + UDP-alpha-D-galactose <=> H(+) + UTP (3-) + alpha-D-galactose 1-phosphate(2-) in the intracellular. UTP:alpha-D-galactose-1-phosphate uridylyltransferase (EC 2.7.7.10), encoded by VFMJ11_A0391.
- H(+) + alpha-D-galactose 1-phosphate(2-) + ADP <=> ATP + D-galactopyranose in the intracellular. ATP:D-galactose 1-phosphotransferase (EC 2.7.1.6), encoded by VFMJ11_A0392.
- H(+) + diphosphate(3-) + CMP-N-acetyl-beta-neuraminate <=> N-acetylneuraminate + CTP(3-) in the intracellular. CTP:N-acetylneuraminate cytidylyltransferase (EC 2.7.7.43), encoded by VFMJ11_0173.
- H2O + N-acetyl-alpha-D-mannosamine + phosphoenolpyruvate <=> N-acetylneuraminate + phosphate in the intracellular. phosphoenolpyruvate:N-acetyl-D-mannosamine C-(1-carboxyvinyl)transferase (phosphate-hydrolysing, 2-carboxy-2-oxoethyl-forming) (EC 2.5.1.56, 4.1.3.19), encoded by VFMJ11_0175.
- pyruvate + N-acetyl-alpha-D-mannosamine <=> N-acetylneuraminate in the intracellular. D-Mannitol:NAD+ 2-oxidoreductase (EC 4.1.3.3), encoded by VFMJ11_0681.
- H(+) + diphosphate(3-) + CMP-N-glycoloyl-beta-neuraminate(2-) <=> N-glycoloylneuraminate + CTP(3-) in the intracellular. CTP:N-glycoloylneuraminate cytidylyltransferase (EC 2.7.7.43), encoded by VFMJ11_0173.
- UDP-alpha-D-galacturonate <=> UDP-alpha-D-glucuronate(3-) in the intracellular. UDP-glucuronate 4-epimerase (EC 5.1.3.6), encoded by VFMJ11_0184.
- H2O + UDP-D-glucose(2-) + 2 NAD(+) <=> 3 H(+) + 2 NADH(2-) + UDP-alpha-D-glucuronate(3-) in the intracellular. UDP-glucose:NAD+ 6-oxidoreductase (EC 1.1.1.22), encoded by VFMJ11_0190.
- H(+) + NADH(2-) + UDP-N-acetyl-3-O-(1-carboxylatovinyl)-alpha-D-glucosamine <=> UDP-N-acetyl-alpha-D-muramate + NAD(+) in the intracellular. UDP-N-acetylmuramate:NADP+ oxidoreductase (EC 1.1.1.158), encoded by VFMJ11_2545.
- H2O + 2 NAD(+) + UDP-N-acetyl-alpha-D-galactosamine <=> 2 H(+) + H(+) + 2 NADH(2-) + UDP-N-2-acetamido-2-deoxy-alpha-D-glucuronate in the intracellular. R06894 (EC 1.1.1.-), encoded by VFMJ11_0161.
- H(+) + UDP-N-acetyl-3-O-(1-carboxylatovinyl)-alpha-D-glucosamine + NADPH <=> NADP(+) + UDP-N-acetyl-alpha-D-muramate in the intracellular. UDP-N-acetylmuramate:NADP+ oxidoreductase (EC 1.1.1.158), encoded by VFMJ11_2545.
- UDP-N-acetyl-alpha-D-glucosamine(2-) + phosphoenolpyruvate <=> UDP-N-acetyl-3-O-(1-carboxylatovinyl)-alpha-D-glucosamine + phosphate in the intracellular. Phosphoenolpyruvate:UDP-N-acetyl-D-glucosamine 1-carboxyvinyl-transferase (EC 2.5.1.7), encoded by VFMJ11_0391.
- N-acetyl-D-glucosamine 6-phosphate <=> N-acetyl-D-mannosamine-6-phosphate in the intracellular. N-Acetyl-D-glucosamine 6-phosphate 2-epimerase (EC 5.1.3.9), encoded by VFMJ11_0684.
- H(+) + N-acetyl-D-mannosamine-6-phosphate + ADP <=> ATP + N-acetyl-alpha-D-mannosamine in the intracellular. ATP:N-acyl-D-mannosamine 6-phosphotransferase (EC 2.7.1.59, 2.7.1.60), encoded by VFMJ11_0685.
- N-acetyl-D-mannosamine-6-phosphate + H2O + phosphoenolpyruvate <=> N-acetylneuraminate-9-phosphate + phosphate in the intracellular. phosphoenolpyruvate:N-acetyl-D-mannosamine-6-phosphate C-(1-carboxyvinyl)transferase (phosphate-hydrolysing, 2-carboxy-2-oxoethyl-forming) (EC 2.5.1.56, 2.5.1.57), encoded by VFMJ11_0175.
- (R)-lactate + N-acetyl-D-glucosamine 6-phosphate <=> N-acetyl-beta-muramate 6-phosphate + H2O in the intracellular. N-acetylmuramate 6-phosphate hydro-lyase (N-acetyl-D-glucosamine 6-phosphate forming) (EC 4.2.1.126), encoded by VFMJ11_1192.

Genes: VFMJ11_1846, VFMJ11_1859, VFMJ11_2031, VFMJ11_A0911, VFMJ11_0291, VFMJ11_0854, VFMJ11_0333, VFMJ11_0190, VFMJ11_A0799, VFMJ11_1129, VFMJ11_0192, VFMJ11_A0390, VFMJ11_A0391, VFMJ11_A0392, VFMJ11_2493, VFMJ11_1396, VFMJ11_2478, VFMJ11_0184, VFMJ11_A0933, VFMJ11_1498, VFMJ11_2697, VFMJ11_0685, VFMJ11_0173, VFMJ11_0683, VFMJ11_0845, VFMJ11_0481, VFMJ11_0391, VFMJ11_2545, VFMJ11_0175, VFMJ11_0684, VFMJ11_1193, VFMJ11_1192, VFMJ11_2254, VFMJ11_A0540, VFMJ11_A1128, VFMJ11_0673, VFMJ11_1041, VFMJ11_1708, VFMJ11_0681, VFMJ11_0846, VFMJ11_A0487, VFMJ11_0161